Cardiolipin Biosynthesis CL(i-13:0/i-14:0/i-16:0/a-13:0)[rac] (SMP0504165)

Organism: Mus musculus
Category: Metabolite Pathway / Metabolic

Summary:
Cardiolipin (CL) is an important component of the inner mitochondrial membrane where it constitutes about 20% of the total lipid composition. It is essential for the optimal function of numerous enzymes that are involved in mitochondrial energy metabolism (Wikipedia). Cardiolipin biosynthesis occurs mainly in the mitochondria, but there also exists an alternative synthesis route for CDP-diacylglycerol that takes place in the endoplasmic reticulum. This second route may supplement this pathway. All membrane-localized enzymes are coloured dark green in the image. First, dihydroxyacetone phosphate (or glycerone phosphate) from glycolysis is used by the cytosolic enzyme glycerol-3-phosphate dehydrogenase [NAD(+)] to synthesize sn-glycerol 3-phosphate. Second, the mitochondrial outer membrane enzyme glycerol-3-phosphate acyltransferase esterifies an acyl-group to the sn-1 position of sn-glycerol 3-phosphate to form 1-acyl-sn-glycerol 3-phosphate (lysophosphatidic acid or LPA). Third, the enzyme 1-acyl-sn-glycerol-3-phosphate acyltransferase converts LPA into phosphatidic acid (PA or 1,2-diacyl-sn-glycerol 3-phosphate) by esterifying an acyl-group to the sn-2 position of the glycerol backbone. PA is then transferred to the inner mitochondrial membrane to continue cardiolipin synthesis. Fourth, magnesium-dependent phosphatidate cytidylyltransferase catalyzes the conversion of PA into CDP-diacylglycerol. Fifth, CDP-diacylglycerol--glycerol-3-phosphate 3-phosphatidyltransferase synthesizes phosphatidylglycerophosphate (PGP). Sixth, phosphatidylglycerophosphatase and protein-tyrosine phosphatase dephosphorylates PGP to form phosphatidylglycerol (PG). Last, cardiolipin synthase catalyzes the synthesis of cardiolipin by transferring a phosphatidyl group from a second CDP-diacylglycerol to PG. It requires a divalent metal cation cofactor.

Proteins:
Glycerol-3-phosphate dehydrogenase [NAD(+)], cytoplasmic (Gpd1, P13707); Glycerol-3-phosphate dehydrogenase [NAD(+)], cytoplasmic (Gpd1, Q5DTS5); 1-Acyl-sn-glycerol-3-phosphate acyltransferase epsilon (Agpat5, Q9D1E8); 1-acyl-sn-glycerol-3-phosphate acyltransferase epsilon (Agpat5, Q8CGN6); Phosphatidate cytidylyltransferase 2 (Cds2, Q99L43); Phosphatidate cytidylyltransferase 2 (Cds2, Q6NSU1); CDP-diacylglycerol--glycerol-3-phosphate 3-phosphatidyltransferase, mitochondrial (Pgs1, Q8BHF7); CDP-diacylglycerol--glycerol-3-phosphate 3-phosphatidyltransferase, mitochondrial (Pgs1, Q8R4R7); Phosphatidylglycerophosphatase and protein-tyrosine phosphatase 1 (Ptpmt1, Q66GT5); Phosphatidylglycerophosphatase and protein-tyrosine phosphatase 1 (Ptpmt1, Q9D622); Glycerol-3-phosphate acyltransferase; Cardiolipin synthase

Genes in the diagram:
Gpam, Crls1

Metabolites:
CDP-DG(i-13:0/i-14:0); CDP-DG(i-16:0/a-13:0); Coenzyme A; Cytidine monophosphate; Cytidine triphosphate; Dihydroxyacetone phosphate; Glycerol 3-phosphate; Hydrogen Ion; Isotetradecanoyl-CoA; Isotridecanoyl-CoA; LysoPA(i-13:0/0:0); NAD; NADH; PA(i-13:0/i-14:0); PG(16:0/16:0); PGP(i-13:0/i-14:0); Phosphate; Pyrophosphate; Water

Reactions among these elements:
1. Dihydroxyacetone phosphate + NADH => Glycerol 3-phosphate + NAD; catalysed by Glycerol-3-phosphate dehydrogenase [NAD(+)], cytoplasmic (Gpd1)
2. Isotridecanoyl-CoA + Glycerol 3-phosphate => Coenzyme A + LysoPA(i-13:0/0:0); catalysed by Glycerol-3-phosphate acyltransferase
3. LysoPA(i-13:0/0:0) + Isotetradecanoyl-CoA => PA(i-13:0/i-14:0) + Coenzyme A; catalysed by 1-Acyl-sn-glycerol-3-phosphate acyltransferase epsilon
4. Cytidine triphosphate + PA(i-13:0/i-14:0) => Pyrophosphate + CDP-DG(i-13:0/i-14:0); catalysed by Phosphatidate cytidylyltransferase 2
5. CDP-DG(i-13:0/i-14:0) + Glycerol 3-phosphate => PGP(i-13:0/i-14:0) + Cytidine monophosphate; catalysed by CDP-diacylglycerol--glycerol-3-phosphate 3-phosphatidyltransferase, mitochondrial

References:
PMID 3027100, PMID 3755721, PMID 3015943, PMID 1721057, PMID 16682971, PMID 16141072